# Biotin metabolism - Agrobacterium sp. CGMCC 11546
KEGG pathway agrc00780
Organism: Agrobacterium sp. CGMCC 11546 (Prokaryotes > Bacteria > Alphaproteobacteria > Agrobacterium)
Projected from a reference pathway through KEGG orthologs, so not all of it need apply to this organism.
Only part of this genome's gene assignments is listed here.
Class: Metabolism > Metabolism of cofactors and vitamins

[Pimeloyl-ACP biosynthesis, BioC-BioH pathway, malonyl-ACP => pimeloyl-ACP (module M00572, partly present)]
(1) Malonyl-[acyl-carrier protein] => Malonyl-[acp] methyl ester. Reaction R09543.
(2) Malonyl-[acp] methyl ester => 3-Ketoglutaryl-[acp] methyl ester. Malonyl-[acp] methyl ester + Malonyl-[acyl-carrier protein] <=> 3-Ketoglutaryl-[acp] methyl ester + CO2 + Acyl-carrier protein (R10115, EC 2.3.1.41). Catalysed by 3-oxoacyl-[acyl-carrier-protein] synthase I: fabB (GSF67_14550).
(3) 3-Ketoglutaryl-[acp] methyl ester => 3-Hydroxyglutaryl-[acp] methyl ester. 3-Ketoglutaryl-[acp] methyl ester + NADPH + H+ <=> 3-Hydroxyglutaryl-[acp] methyl ester + NADP+ (R10116, EC 1.1.1.100). Catalysed by 3-oxoacyl-[acyl-carrier protein] reductase: fabG (GSF67_04195).
(4) 3-Hydroxyglutaryl-[acp] methyl ester => Enoylglutaryl-[acp] methyl ester. Reaction R10117.
(5) Enoylglutaryl-[acp] methyl ester => Glutaryl-[acp] methyl ester. Enoylglutaryl-[acp] methyl ester + NADPH + H+ <=> Glutaryl-[acp] methyl ester + NADP+ (R10118, EC 1.3.1.10). Catalysed by enoyl-[acyl-carrier protein] reductase I: fabI (GSF67_02430), fabI (GSF67_14545).
(6) Glutaryl-[acp] methyl ester => 3-Ketopimeloyl-[acp] methyl ester. Glutaryl-[acp] methyl ester + Malonyl-[acyl-carrier protein] <=> 3-Ketopimeloyl-[acp] methyl ester + CO2 + Acyl-carrier protein (R10119, EC 2.3.1.41). Catalysed by 3-oxoacyl-[acyl-carrier-protein] synthase I: fabB.
(7) 3-Ketopimeloyl-[acp] methyl ester => 3-Hydroxypimeloyl-[acp] methyl ester. 3-Ketopimeloyl-[acp] methyl ester + NADPH + H+ <=> 3-Hydroxypimeloyl-[acp] methyl ester + NADP+ (R10120, EC 1.1.1.100). Catalysed by 3-oxoacyl-[acyl-carrier protein] reductase: fabG.
(8) 3-Hydroxypimeloyl-[acp] methyl ester => Enoylpimeloyl-[acp] methyl ester. Reaction R10121.
(9) Enoylpimeloyl-[acp] methyl ester => Pimeloyl-[acyl-carrier protein] methyl ester. Enoylpimeloyl-[acp] methyl ester + NADPH + H+ <=> Pimeloyl-[acyl-carrier protein] methyl ester + NADP+ (R10122, EC 1.3.1.10). Catalysed by enoyl-[acyl-carrier protein] reductase I: fabI.
(10) Pimeloyl-[acyl-carrier protein] methyl ester => Pimeloyl-[acyl-carrier protein]. Reaction R09725.

[Further reactions]
  7,8-Diaminononanoate => Dethiobiotin. ATP + 7,8-Diaminononanoate + CO2 <=> ADP + Orthophosphate + Dethiobiotin (R03182, EC 6.3.3.3). Catalysed by dethiobiotin synthetase: bioD (GSF67_19280).
  Dethiobiotin => Biotin. Dethiobiotin + Sulfur donor + 2 S-Adenosyl-L-methionine + 2 e- + 2 H+ <=> Biotin + 2 L-Methionine + 2 5'-Deoxyadenosine (R01078, EC 2.8.1.6). Catalysed by biotin synthase: bioB (GSF67_19290).
  8-Amino-7-(carboxyamino)nonanoate => Dethiobiotin. 8-Amino-7-(carboxyamino)nonanoate + ATP <=> Dethiobiotin + ADP + Orthophosphate (R12934, EC 6.3.3.3). Catalysed by dethiobiotin synthetase: bioD.

[Modules complete in this genome]
  Biotin biosynthesis, pimeloyl-ACP/CoA => biotin (M00123)
